# Ubiquinone and other terpenoid-quinone biosynthesis - Lysinibacillus sp. 2017
KEGG pathway lyz00130
Organism: Lysinibacillus sp. 2017 (Prokaryotes > Bacteria > Bacilli > Lysinibacillus)
Genes are placed on KEGG's reference pathway by orthology. The organism may not use every step.
Class: Metabolism > Metabolism of cofactors and vitamins

Menaquinone biosynthesis, chorismate (+ polyprenyl-PP) => menaquinol (module M00116, partly present)
1) Chorismate <=> Isochorismate (R01717, EC 5.4.4.2). Catalysed by menaquinone-specific isochorismate synthase: DCE79_13835.
2) Isochorismate => 2-Succinyl-5-enolpyruvyl-6-hydroxy-3-cyclohexene-1-carboxylate. Isochorismate + 2-Oxoglutarate <=> 2-Succinyl-5-enolpyruvyl-6-hydroxy-3-cyclohexene-1-carboxylate + CO2 (R08165, EC 2.2.1.9). Catalysed by 2-succinyl-5-enolpyruvyl-6-hydroxy-3-cyclohexene-1-carboxylate synthase: DCE79_13830.
3) 2-Succinyl-5-enolpyruvyl-6-hydroxy-3-cyclohexene-1-carboxylate => (1R,6R)-6-Hydroxy-2-succinylcyclohexa-2,4-diene-1-carboxylate. 2-Succinyl-5-enolpyruvyl-6-hydroxy-3-cyclohexene-1-carboxylate <=> (1R,6R)-6-Hydroxy-2-succinylcyclohexa-2,4-diene-1-carboxylate + Pyruvate (R08166, EC 4.2.99.20). Catalysed by 2-succinyl-6-hydroxy-2,4-cyclohexadiene-1-carboxylate synthase: menH (DCE79_13825).
4) (1R,6R)-6-Hydroxy-2-succinylcyclohexa-2,4-diene-1-carboxylate => 2-Succinylbenzoate. 2-Succinylbenzoate + H2O <=> (1R,6R)-6-Hydroxy-2-succinylcyclohexa-2,4-diene-1-carboxylate (R04031, EC 4.2.1.113). Catalysed by o-succinylbenzoate synthase: menC (DCE79_17165).
5) 2-Succinylbenzoate => 2-Succinylbenzoyl-CoA. ATP + 2-Succinylbenzoate + CoA <=> AMP + Diphosphate + 2-Succinylbenzoyl-CoA (R04030, EC 6.2.1.26). Catalysed by o-succinylbenzoate---CoA ligase: menE (DCE79_13815).
6) 2-Succinylbenzoyl-CoA <=> 1,4-Dihydroxy-2-naphthoyl-CoA. 2-Succinylbenzoyl-CoA <=> 1,4-Dihydroxy-2-naphthoyl-CoA + H2O (R07263, EC 4.1.3.36). Catalysed by naphthoate synthase: DCE79_13820.
7) 1,4-Dihydroxy-2-naphthoyl-CoA => 1,4-Dihydroxy-2-naphthoate. Reaction R07262. No gene is listed for this step.
8) 1,4-Dihydroxy-2-naphthoate + all-trans-Polyprenyl diphosphate => Demethylmenaquinol. all-trans-Polyprenyl diphosphate + 1,4-Dihydroxy-2-naphthoate <=> Demethylmenaquinol + Diphosphate + CO2 (R10757, EC 2.5.1.74). Catalysed by 1,4-dihydroxy-2-naphthoate polyprenyltransferase: DCE79_07015.
9) Demethylmenaquinol => Menaquinol. Demethylmenaquinol + S-Adenosyl-L-methionine <=> Menaquinol + S-Adenosyl-L-homocysteine (R09736, EC 2.1.1.163). Catalysed by demethylmenaquinone methyltransferase / 2-methoxy-6-polyprenyl-1,4-benzoquinol methylase: DCE79_06045.

Further reactions
2-Methoxy-6-all-trans-polyprenyl-1,4-benzoquinol => 5-Methoxy-2-methyl-3-(all-trans-polyprenyl)benzene-1,4-diol. S-Adenosyl-L-methionine + 2-Methoxy-6-all-trans-polyprenyl-1,4-benzoquinol <=> S-Adenosyl-L-homocysteine + 5-Methoxy-2-methyl-3-(all-trans-polyprenyl)benzene-1,4-diol (R09737, EC 2.1.1.201). Catalysed by demethylmenaquinone methyltransferase / 2-methoxy-6-polyprenyl-1,4-benzoquinol methylase: DCE79_06045.
2-Polyprenyl-6-methoxy-1,4-benzoquinone + S-Adenosyl-L-methionine <=> 2-Polyprenyl-3-methyl-6-methoxy-1,4-benzoquinone + S-Adenosyl-L-homocysteine (R08774). Catalysed by demethylmenaquinone methyltransferase / 2-methoxy-6-polyprenyl-1,4-benzoquinol methylase: DCE79_06045.
